2-Acyl-sn-glycero-3-phosphoglycerol (N-C16:0) metabolism (SMP0694156)

Organism: Beijerinckia indica
Category: Metabolite Pathway / Metabolic
Propagated by homology from SMP0653536

Summary:
The metabolism of 1-Acyl-sn-glycero-3-phosphoethanolamine compounds represents a tightly coordinated sequence of biosynthetic and degradative processes that connect lipid metabolism with central carbon pathways such as glycolysis. The pathway typically begins with the formation of glycerol 3-phosphate, generated through the NADPH-dependent reduction of dihydroxyacetone phosphate (DHAP) by glycerol-3-phosphate dehydrogenase, linking the lipid pathway to glycolytic intermediates. This glycerol 3-phosphate then serves as a foundational scaffold for phospholipid biosynthesis. In the first acylation step, glycerol-3-phosphate acyltransferase transfers an acyl group from a corresponding acyl-CoA (such as lauroyl-, myristoyl-, or palmitoyl-CoA) to the sn-1 position, producing a lysophosphatidic acid (LysoPA) species. A second acyl chain, typically unsaturated, is added at the sn-2 position by 1-acylglycerol-3-phosphate O-acyltransferase, forming a fully acylated phosphatidic acid (PA). This PA is then activated by CDP-diglyceride synthetase using cytidine triphosphate (CTP) to yield CDP-diacylglycerol (CDP-DG), a key intermediate in the biosynthesis of phospholipids. Through the action of phosphatidylserine synthase, L-serine is incorporated to form phosphatidylserine (PS), which is subsequently decarboxylated by phosphatidylserine decarboxylase to produce phosphatidylethanolamine (PE). This PE can then undergo N-acylation of its ethanolamine headgroup, catalyzed by phospholipase A1, which transfers an additional acyl group (often saturated) from an acyl-CoA to form 1-Acyl-sn-glycero-3-phosphoethanolamine (N-acyl-PE). At this point, the N-acyl-PE molecule may function as a membrane-associated signaling or structural lipid. However, it can also be routed back into central metabolism. Glycerophosphoryl diester phosphodiesterase hydrolyzes the compound to yield 1-acyl-sn-glycerol 3-phosphate, ethanolamine, and a proton. The liberated ethanolamine is further catabolized by ethanolamine ammonia-lyase, which converts it into acetaldehyde and ammonia. Acetaldehyde is then oxidized by acetaldehyde dehydrogenase in the presence of NAD⁺ and Coenzyme A to form acetyl-CoA, a core metabolic intermediate that feeds directly into the TCA cycle or glycolysis via the acetyl-CoA.